One subsystem of AGORA2 Escherichia coli ATCC 8739, a genome-scale metabolic model of Escherichia coli ATCC 8739, version 2.01: 23 reactions and 22 genes.

1. Carbamoyl-Phosphate Synthase (Glutamine-Hydrolysing), EC 6.3.5.5
   2 ATP + L-glutamine + H2O + Bicarbonate => 2 ADP + Carbamoyl phosphate + L-glutamate + 2 H+ + phosphate  (cytosol)
   Genes: 481805.6.3870_1.peg or 481805.6.3871_4.peg

2. aspartate carbamoyltransferase, EC 2.1.3.2
   L-aspartate + Carbamoyl phosphate => N-Carbamoyl-L-aspartate + H+ + phosphate  (cytosol)
   Genes: 481805.6.4028_5.peg

3. Dihydroorotase, EC 3.5.2.3
   (S)-dihydroorotate + H2O <=> N-Carbamoyl-L-aspartate + H+  (cytosol)
   Genes: 481805.6.2713_6.peg

4. CTP Synthase (Glutamine), EC 6.3.4.2
   ATP + L-glutamine + H2O + UTP => ADP + CTP + L-glutamate + 2 H+ + phosphate  (cytosol)
   Genes: 481805.6.986_19.peg

5. dihydoorotic acid dehydrogenase (quinone8), EC 1.3.5.2
   (S)-dihydroorotate + Ubiquinone-8 => Orotate + Ubiquinol-8  (cytosol)
   Genes: 481805.6.2838_12.peg

6. Orotidine-5-phosphate pyrophosphate phosphoribosyltransferase, EC 2.4.2.10
   Orotate + 5-Phospho-alpha-D-ribose 1-diphosphate => Orotidine 5-phosphate + Diphosphate  (cytosol)
   Genes: 481805.6.75_13.peg

7. Orotidine-5-Phosphate Decarboxylase, EC 4.1.1.23
   H+ + Orotidine 5-phosphate => CO2 + UMP  (cytosol)
   Genes: 481805.6.2504_14.peg

8. dihydroorotic acid (menaquinone-8), EC 1.3.5.2
   (S)-dihydroorotate + Menaquinone 8 => Menaquinol 8 + Orotate  (cytosol)
   Genes: 481805.6.2838_12.peg

9. Uridine Kinase (ATP:Uridine), EC 2.7.1.213, 2.7.1.48
   ATP + Uridine => ADP + H+ + UMP  (cytosol)
   Genes: ECOLC_RS08430 or WP_001295424.1 or (ECOLC_RS04865 or WP_000808391.1)

10. cytidine kinase (dCTP:Cytidine), EC 2.7.1.48
   Cytidine + dCTP => CMP + dCDP + H+  (cytosol)
   Genes: ECOLC_RS08430 or (ECOLC_RS04865 or WP_000808391.1)

11. cytidine kinase (dUTP:Cytidine), EC 2.7.1.48
   Cytidine + dUTP => CMP + dUDP + H+  (cytosol)
   Genes: ECOLC_RS08430 or (ECOLC_RS04865 or WP_000808391.1)

12. cytidine kinase (dATP:Cytidine), EC 2.7.1.48
   Cytidine + dATP => CMP + dADP + H+  (cytosol)
   Genes: ECOLC_RS08430 or (ECOLC_RS04865 or WP_000808391.1)

13. cytidine kinase (dGTP:Cytidine), EC 2.7.1.48
   Cytidine + dGTP => CMP + dGDP + H+  (cytosol)
   Genes: ECOLC_RS08430 or (ECOLC_RS04865 or WP_000808391.1)

14. cytidine kinase (dTTP:Cytidine), EC 2.7.1.48
   Cytidine + dTTP => CMP + dTDP + H+  (cytosol)
   Genes: ECOLC_RS08430 or (WP_000808391.1 or ECOLC_RS04865)

15. uridine kinase (GTP:Uridine), EC 2.7.1.48
   GTP + Uridine => GDP + H+ + UMP  (cytosol)
   Genes: ECOLC_RS08430 or WP_001295424.1 or (WP_000808391.1 or ECOLC_RS04865)

16. uridine kinase (ITP:Uridine), EC 2.7.1.48
   ITP(3-) + Uridine => H+ + IDP(3-) + UMP  (cytosol)
   Genes: ECOLC_RS08430 or WP_001295424.1 or (ECOLC_RS04865 or WP_000808391.1)

17. uridine kinase (UTP:Uridine), EC 2.7.1.48
   Uridine + UTP => H+ + UDP + UMP  (cytosol)
   Genes: ECOLC_RS08430 or (WP_000808391.1 or ECOLC_RS04865)

18. uridine kinase (dCTP:Uridine), EC 2.7.1.48
   dCTP + Uridine => dCDP + H+ + UMP  (cytosol)
   Genes: ECOLC_RS08430 or (WP_000808391.1 or ECOLC_RS04865)

19. uridine kinase (dUTP:Uridine), EC 2.7.1.48
   dUTP + Uridine => dUDP + H+ + UMP  (cytosol)
   Genes: ECOLC_RS08430 or (WP_000808391.1 or ECOLC_RS04865)

20. uridine kinase (dATP:Uridine), EC 2.7.1.48
   dATP + Uridine => dADP + H+ + UMP  (cytosol)
   Genes: ECOLC_RS08430 or (WP_000808391.1 or ECOLC_RS04865)

21. uridine kinase (dGTP:Uridine), EC 2.7.1.48
   dGTP + Uridine => dGDP + H+ + UMP  (cytosol)
   Genes: ECOLC_RS08430 or (WP_000808391.1 or ECOLC_RS04865)

22. uridine kinase (dTTP:Uridine), EC 2.7.1.48
   dTTP + Uridine => dTDP + H+ + UMP  (cytosol)
   Genes: ECOLC_RS08430 or (WP_000808391.1 or ECOLC_RS04865)

23. yUMP synthetase, EC 4.2.1.70
   alpha-D-Ribose 5-phosphate + uracil <=> H2O + Pseudouridine 5-phosphate  (cytosol)
   Genes: (ECOLC_RS02830 and ECOLC_RS07170) or (ECOLC_RS13250 and ECOLC_RS12645 and ECOLC_RS07845 and ECOLC_RS19320 and (WP_000079100.1 or ECOLC_RS05815) and (WP_000846343.1 or ECOLC_RS13490))

Genes: 481805.6.4028_5.peg, 481805.6.3870_1.peg, 481805.6.3871_4.peg, 481805.6.986_19.peg, 481805.6.2838_12.peg, 481805.6.2713_6.peg, 481805.6.2504_14.peg, 481805.6.75_13.peg, ECOLC_RS08430, WP_001295424.1, ECOLC_RS04865, WP_000808391.1, ECOLC_RS02830, ECOLC_RS07170, ECOLC_RS13250, ECOLC_RS12645, ECOLC_RS07845, ECOLC_RS19320, WP_000079100.1, ECOLC_RS05815, WP_000846343.1, ECOLC_RS13490

Subsystem: Pyrimidine synthesis